v4.1.2 (Halion1/dFBA-Y.lipo): Arginine and proline metabolism
Organism: Yarrowia lipolytica
33 reactions and 19 genes.

- H+ + S-adenosyl-L-methionine => CO2 + S-adenosylmethioninamine in the cytoplasm. adenosylmethionine decarboxylase (EC 4.1.1.50), encoded by YALI0E20361g. PMID 3087344. Reaction included due to orthology with S. cerevisiae gene, added by getModelFromHomology
- putrescine + S-adenosylmethioninamine => 5'-S-methyl-5'-thioadenosine + H+ + spermidine in the cytoplasm. spermidine synthase (EC 2.5.1.16), encoded by YALI0E04763g or YALI0E33143g.
- S-adenosylmethioninamine + spermidine => 5'-S-methyl-5'-thioadenosine + H+ + spermine in the cytoplasm. spermine synthase (EC 2.5.1.22), encoded by YALI0E04763g or YALI0E33143g.
- H2O + oxygen + spermine => hydrogen peroxide + spermidine + 3-aminopropanal in the cytoplasm. poylamine oxidase (EC 1.5.3.17), encoded by YALI0B23430g. PMID 12670477. Reaction curated in iYali4.0
- acetaldehyde + H2O + NAD => acetate + 2 H+ + NADH in the mitochondrion. aldehyde dehydrogenase (acetylaldehyde, NAD) (EC 1.2.1.5), encoded by YALI0C03025g or YALI0D07942g or YALI0E00264g or YALI0F04444g. PMID 15256563. Reaction included due to orthology with S. cerevisiae gene, added by getModelFromHomology
- acetaldehyde + H2O + NADP(+) => acetate + 2 H+ + NADPH in the mitochondrion. aldehyde dehydrogenase (acetylaldehyde, NADP) (EC 1.2.1.5), encoded by YALI0C03025g or YALI0D07942g or YALI0E00264g or YALI0F04444g. PMID 15256563. Reaction included due to orthology with S. cerevisiae gene, added by getModelFromHomology
- H2O + indol-3-ylacetaldehyde + NAD => 2 H+ + indole-3-acetate + NADH in the mitochondrion. aldehyde dehydrogenase (indole-3-acetaldehyde, NAD) (EC 1.2.1.5), encoded by YALI0C03025g or YALI0D07942g or YALI0E00264g or YALI0F04444g. Reaction included due to orthology with S. cerevisiae gene, added by getModelFromHomology
- H2O + indol-3-ylacetaldehyde + NADP(+) => 2 H+ + indole-3-acetate + NADPH in the mitochondrion. aldehyde dehydrogenase (indole-3-acetaldehyde, NADP) (EC 1.2.1.5), encoded by YALI0C03025g or YALI0D07942g or YALI0E00264g or YALI0F04444g. PMID 9675847. Reaction included due to orthology with S. cerevisiae gene, added by getModelFromHomology
- 4-aminobutanal + H2O + NAD => gamma-aminobutyrate + 2 H+ + NADH in the mitochondrion. Aminobutyraldehyde dehydrogenase (EC 1.2.1.5), encoded by YALI0C03025g or YALI0D07942g or YALI0E00264g or YALI0F04444g.
- H2O + L-arginine => ornithine + urea in the cytoplasm. arginase (EC 3.5.3.1), encoded by YALI0E07535g. Reaction included due to orthology and bidirectional BLAST with S. cerevisiae gene, added by getModelFromHomology
- H+ + ornithine => CO2 + putrescine in the cytoplasm. ornithine decarboxylase (EC 4.1.1.17), encoded by YALI0B11330g. Reaction included due to bidirectional BLAST with S. cerevisiae gene, added by getModelFromHomology
- 2-oxoglutarate + ornithine => L-glutamate + L-glutamic 5-semialdehyde in the cytoplasm. ornithine transaminase (EC 2.6.1.13), encoded by YALI0C04433g. Reaction included due to orthology and bidirectional BLAST with S. cerevisiae gene, added by getModelFromHomology
- 2-oxoglutarate + L-aspartate <=> L-glutamate + oxaloacetate in the cytoplasm. aspartate transaminase (EC 2.6.1.1), encoded by YALI0B02178g or YALI0F29337g. PMID 1859361. Reaction included due to bidirectional BLAST with S. cerevisiae gene, added by getModelFromHomology
- ATP + L-glutamate => ADP + L-gamma-glutamyl phosphate in the cytoplasm. glutamate 5-kinase (EC 2.7.2.11), encoded by YALI0A19206g. Reaction included due to orthology and bidirectional BLAST with S. cerevisiae gene, added by getModelFromHomology
- H+ + L-gamma-glutamyl phosphate + NADPH => L-glutamic 5-semialdehyde + NADP(+) + phosphate in the cytoplasm. glutamate-5-semialdehyde dehydrogenase (EC 1.2.1.41), encoded by YALI0E30481g. Reaction included due to orthology and bidirectional BLAST with S. cerevisiae gene, added by getModelFromHomology
- H2O + L-glutamic 5-semialdehyde + NAD <=> H+ + L-glutamate + NADH in the cytoplasm. L-Glutamate 5-semialdehyde:NAD+ oxidoreductase (EC 1.5.1.12), encoded by YALI0B09647g. Reaction included from KEGG
- acetaldehyde + H2O + NADP(+) => acetate + 2 H+ + NADPH in the cytoplasm. aldehyde dehydrogenase (acetaldehyde, NADP) (EC 1.2.1.4), encoded by YALI0C03025g or YALI0D07942g or YALI0E00264g or YALI0F04444g. PMID 15256563. Reaction included due to orthology with S. cerevisiae gene, added by getModelFromHomology
- H2O + indol-3-ylacetaldehyde + NADP(+) => 2 H+ + indole-3-acetate + NADPH in the cytoplasm. aldehyde dehydrogenase (indole-3-acetaldehyde, NADP) (EC 1.2.1.4), encoded by YALI0C03025g or YALI0D07942g or YALI0E00264g or YALI0F04444g. Reaction included due to orthology with S. cerevisiae gene, added by getModelFromHomology
- cytosine + H+ + H2O => ammonium + uracil in the cytoplasm. cytosine deaminase (EC 3.5.4.1), encoded by YALI0F22517g. Reaction included due to orthology with S. cerevisiae gene, added by getModelFromHomology
- 1-pyrroline-3-hydroxy-5-carboxylic acid + 2 H2O + NAD <=> erythro-4-hydroxy-L-glutamic acid + H+ + NADH in the mitochondrion. L-1-pyrroline-3-hydroxy-5-carboxylate dehydrogenase (EC 1.2.1.88), encoded by YALI0B09647g. Reaction included due to orthology and bidirectional BLAST with S. cerevisiae gene, added by getModelFromHomology
- H2O + L-4-hydroxyglutamic semialdehyde + NAD <=> erythro-4-hydroxy-L-glutamic acid + 2 H+ + NADH in the mitochondrion. L-4-hydroxyglutamate semialdehyde dehydrogenase (EC 1.2.1.88), encoded by YALI0B09647g. Reaction included due to orthology and bidirectional BLAST with S. cerevisiae gene, added by getModelFromHomology
- 2-oxoglutarate + erythro-4-hydroxy-L-glutamic acid => L-glutamate + 4-hydroxy-2-oxoglutarate in the mitochondrion. L-erythro-4-hydroxyglutamate:2-oxoglutarate aminotransferase (EC 2.6.1.1), encoded by YALI0B02178g or YALI0F29337g. Reaction included due to orthology with S. cerevisiae gene
- 1-pyrroline-5-carboxylate + 2 H2O + NAD <=> H+ + L-glutamate + NADH in the mitochondrion. 1-pyrroline-5-carboxylate dehydrogenase (EC 1.2.1.88), encoded by YALI0B09647g. PMID 387737. Reaction included due to orthology and bidirectional BLAST with S. cerevisiae gene, added by getModelFromHomology
- L-glutamate + oxaloacetate => 2-oxoglutarate + L-aspartate in the mitochondrion. aspartate transaminase (EC 2.6.1.1), encoded by YALI0B02178g or YALI0F29337g. PMID 1482685. Reaction included due to orthology with S. cerevisiae gene
- 2-oxoglutarate + erythro-4-hydroxy-L-glutamic acid => L-glutamate + 4-hydroxy-2-oxoglutarate in the cytoplasm. L-erythro-4-hydroxyglutamate:2-oxoglutarate aminotransferase (EC 2.6.1.1), encoded by YALI0B02178g or YALI0F29337g. Reaction included due to bidirectional BLAST with S. cerevisiae gene, added by getModelFromHomology
- 1-pyrroline-3-hydroxy-5-carboxylic acid + 2 H+ + NADPH => L-proline + NADP(+) in the cytoplasm. L-hydroxyproline reductase (NADP) (EC 1.5.1.2), encoded by YALI0B14399g. Reaction included due to orthology with S. cerevisiae gene, added by getModelFromHomology
- H2O + oxygen + N(1)-acetylspermine => hydrogen peroxide + 3-aminopropanal + N(1)-acetylspermidine in the cytoplasm. poylamine oxidase (EC 1.5.3.17), encoded by YALI0B23430g. PMID 12670477. Reaction curated in iYali4.0
- H2O + oxygen + N(1)-acetylspermidine => hydrogen peroxide + 3-aminopropanal + N-acetylputrescine in the cytoplasm. polyamine oxidase (EC 1.5.3.17), encoded by YALI0B23430g. PMID 12670477. Reaction curated in iYali4.0
- FAD + L-proline => 1-pyrroline-5-carboxylate + FADH2 in the mitochondrion. proline oxidase (NAD) (EC 1.5.5.2), encoded by YALI0B09625g. Reaction included due to orthology with S. cerevisiae gene, added by getModelFromHomology
- 1-pyrroline-5-carboxylate + 2 H+ + NADPH => L-proline + NADP(+) in the cytoplasm. pyrroline-5-carboxylate reductase (EC 1.5.1.2), encoded by YALI0B14399g. Reaction included due to orthology with S. cerevisiae gene, added by getModelFromHomology
- 2-oxoglutarate + L-aspartate <=> L-glutamate + oxaloacetate in the peroxisome. aspartate transaminase (EC 2.6.1.1), encoded by YALI0B02178g or YALI0F29337g. PMID 9288922. Reaction included due to bidirectional BLAST with S. cerevisiae gene, added by getModelFromHomology
- 3-(4-hydroxyphenyl)pyruvate + L-glutamate => 2-oxoglutarate + L-tyrosine in the peroxisome. tyrosine transaminase (EC 2.6.1.1), encoded by YALI0B02178g or YALI0F29337g. Reaction included due to bidirectional BLAST with S. cerevisiae gene, added by getModelFromHomology
- 2-oxoglutarate + erythro-4-hydroxy-L-glutamic acid => 4-hydroxy-2-oxoglutarate + L-glutamate in the peroxisome. L-erythro-4-hydroxyglutamate:2-oxoglutarate aminotransferase (EC 2.6.1.1), encoded by YALI0B02178g or YALI0F29337g. Reaction included due to bidirectional BLAST with S. cerevisiae gene, added by getModelFromHomology

Genes: YALI0B09647g, YALI0E20361g, YALI0C03025g, YALI0D07942g, YALI0E00264g, YALI0F04444g, YALI0E07535g, YALI0B02178g, YALI0F29337g, YALI0F22517g, YALI0A19206g, YALI0E30481g, YALI0B14399g, YALI0B11330g, YALI0C04433g, YALI0B23430g, YALI0B09625g, YALI0E04763g, YALI0E33143g